Histidine Biosynthesis in Hydrogenovibrio crunogenus
Subsystem of Thiomicrospira_crunogena_XCL-2_SEED_model (yw595/SEED), a genome-scale metabolic model of Hydrogenovibrio crunogenus. It holds 9 reactions and 10 genes.

1. 5-Amino-2-oxopentanoate:2-oxoglutarate aminotransferase (rxn02320), EC 2.6.1.9
   2-Oxoglutarate + L-histidinol-phosphate ⇌ L-Glutamate + imidazole acetol-phosphate  (cytosol)
   Genes: peg.908

2. L-Histidinol-phosphate phosphohydrolase (rxn02160), EC 3.1.3.15
   H2O + L-histidinol-phosphate → Phosphate + H+ + L-Histidinol  (cytosol)
   Genes: peg.20

3. L-Histidinol:NAD+ oxidoreductase (rxn02159), EC 1.1.1.23
   NAD + L-Histidinol ⇌ NADH + H+ + L-Histidinal  (cytosol)
   Genes: peg.1940

4. L-Histidinal:NAD+ oxidoreductase (rxn00863), EC 1.1.1.23
   H2O + NAD + L-Histidinal ⇌ NADH + 2 H+ + L-Histidine  (cytosol)
   Genes: peg.1940

5. 1-(5-Phospho-D-ribosyl)-ATP:pyrophosphate phosphoribosyl-transferase (rxn00789), EC 2.4.2.17
   ATP + PRPP → PPi + Phosphoribosyl-ATP  (cytosol)
   Genes: peg.1939 and peg.2049

6. Phosphoribosyl-ATP pyrophosphohydrolase (rxn02834), EC 3.6.1.31
   H2O + Phosphoribosyl-ATP → PPi + Phosphoribosyl-AMP  (cytosol)
   Genes: peg.1268 and peg.2162

7. 1-(5-phospho-D-ribosyl)-AMP 1,6-hydrolase (rxn02835), EC 3.5.4.19
   H2O + Phosphoribosyl-AMP ⇌ phosphoribosylformiminoaicar-phosphate  (cytosol)
   Genes: peg.1268 and peg.2162

8. Imidazole-glycerol-3-phosphate synthase (rxn03135), EC 2.4.2.-, 4.1.3.-, 4.3.2.10
   L-Glutamine + phosphoribulosylformimino-AICAR-phosphate → L-Glutamate + H+ + D-erythro-imidazol-glycerol-phosphate + AICAR  (cytosol)
   Genes: peg.1269 and peg.1271

9. D-erythro-1-(Imidazol-4-yl)glycerol 3-phosphate hydro-lyase (rxn02473), EC 4.2.1.19
   D-erythro-imidazol-glycerol-phosphate → H2O + imidazole acetol-phosphate  (cytosol)
   Genes: peg.1272

Genes: peg.908, peg.20, peg.1940, peg.1939, peg.2049, peg.1268, peg.2162, peg.1272, peg.1269, peg.1271